One subsystem of 2702.489 (emmamglass/bacterialvaginosis_interactions), a genome-scale metabolic model of Gardnerella vaginalis: 5 reactions and 6 genes.
The model file names no subsystems; reactions are grouped by the subsystem or pathway that their identifiers have in BiGG, VMH, KEGG or MetaCyc, so a group may be only a fragment of its pathway.
The model names genes by KEGG entries, such as gvg:HMPREF0421_20527. These are probably homologs, not this organism's own genes.

1. 2-Hydroxybutyrate:NAD+ oxidoreductase, EC 1.1.1.27
   2-Hydroxybutyrate + NAD <-> 2-Oxobutyrate + NADH + H+  (cytosol)
   Genes: gvg:HMPREF0421_20527 or gva:HMPREF0424_0663

2. 2-Oxobutanoate formate lyase, EC 2.3.1.-, 2.3.1.54
   CoA + 2-Oxobutyrate <-> Formate + Propionyl-CoA  (cytosol)
   Genes: gvg:HMPREF0421_20633

3. PTAALT-RXN, EC 2.3.1.-, 2.3.1.222, 2.3.1.8
   Phosphate + Propionyl-CoA <-> CoA + Propionyl phosphate  (cytosol)
   Genes: gvh:HMPREF9231_0975

4. ATP:propanoate phosphotransferase, EC 2.7.2.1, 2.7.2.15
   Propionate + ATP <-> Propionyl phosphate + ADP  (cytosol)
   Genes: gvh:HMPREF9231_0976

5. Propane-1,2-diol:NAD+ oxidoreductase, EC 1.1.1.77
   1,2-Propanediol + NAD <-> L-Lactaldehyde + NADH + H+  (cytosol)
   Genes: gvh:HMPREF9231_0868

Genes: gvg:HMPREF0421_20527, gva:HMPREF0424_0663, gvh:HMPREF9231_0868, gvh:HMPREF9231_0976, gvh:HMPREF9231_0975, gvg:HMPREF0421_20633

Subsystem: Propanoate metabolism